One subsystem of AGORA2 Streptococcus sanguinis SK1087, a genome-scale metabolic model of Streptococcus sanguinis SK1087, version 2.01: 16 reactions and 1 gene.

1. Chorismate pyruvate lyase, EC 4.1.3.40
   chorismate -> 4-hydroxybenzoate + Pyruvate  (cytosol)

2. Hydroxybenzoate octaprenyltransferase, EC 2.5.1.39
   4-hydroxybenzoate + all-trans-Octaprenyl diphosphate -> 3-Octaprenyl-4-hydroxybenzoate + Diphosphate  (cytosol)

3. Octaprenyl-hydroxybenzoate decarboxylase, EC 4.1.1.-
   3-Octaprenyl-4-hydroxybenzoate + proton -> 2-Octaprenylphenol + Carbon dioxide  (cytosol)

4. 2-Octaprenylphenol hydroxylase (anaerobic)
   2-Octaprenylphenol + 2 ATP + 3 Water + Nicotinamide adenine dinucleotide -> 2-Octaprenyl-6-hydroxyphenol + 2 ADP + 3 proton + Nicotinamide adenine dinucleotide - reduced + 2 hydrogenphosphate  (cytosol)

5. 2-octaprenyl-6-hydroxyphenol methylase, EC 2.1.1.222, 2.1.1.64
   2-Octaprenyl-6-hydroxyphenol + S-Adenosyl-L-methionine -> 2-Octaprenyl-6-methoxyphenol + S-Adenosyl-L-homocysteine + proton  (cytosol)

6. 2-octaprenyl-6-methoxyphenol hydroxylase (anaerobic), EC 1.14.13.-
   2-Octaprenyl-6-methoxyphenol + 2 ATP + 3 Water + Nicotinamide adenine dinucleotide -> 2-Octaprenyl-6-methoxy-1,4-benzoquinol + 2 ADP + 3 proton + Nicotinamide adenine dinucleotide - reduced + 2 hydrogenphosphate  (cytosol)

7. 2-Octaprenyl-6-methoxy-benzoquinol methylase, EC 2.1.1.201
   2-Octaprenyl-6-methoxy-1,4-benzoquinol + S-Adenosyl-L-methionine -> 2-Octaprenyl-3-methyl-6-methoxy- 1,4-benzoquinol + S-Adenosyl-L-homocysteine + proton  (cytosol)

8. 2-Octaprenyl-3-methyl-6-methoxy-1,4-benzoquinol hydroxylase (anaerobic), EC 1.14.13.-
   2-Octaprenyl-3-methyl-6-methoxy- 1,4-benzoquinol + 2 ATP + 3 Water + Nicotinamide adenine dinucleotide -> 2-Octaprenyl-3-methyl-5-hydroxy-6-methoxy-1,4-benzoquinol + 2 ADP + 3 proton + Nicotinamide adenine dinucleotide - reduced + 2 hydrogenphosphate  (cytosol)

9. 3-Dimethylubiquinonol 3-methyltransferase, EC 2.1.1.64
   2-Octaprenyl-3-methyl-5-hydroxy-6-methoxy-1,4-benzoquinol + S-Adenosyl-L-methionine -> S-Adenosyl-L-homocysteine + proton + Ubiquinol-8  (cytosol)

10. S-adenosylmethione:2-demthylmenaquinone methyltransferase (menaquinone 8)
   2-Demethylmenaquinone 8 + S-Adenosyl-L-methionine <-> S-Adenosyl-L-homocysteine + proton + Menaquinone 8  (cytosol)
   Genes: 888824.3.1453.peg

11. 2 succinyl 6 hydroxy 2 4 cyclohexadiene 1 carboxylate synthase, EC 4.2.99.20, 2.2.1.9
   2-Oxoglutarate + proton + Isochorismate <-> 2-Succinyl-6-hydroxy-2,4-cyclohexadiene-1-carboxylate + Carbon dioxide + Pyruvate  (cytosol)

12. O-succinylbenzoate-CoA synthase, EC 4.2.1.-
   2-Succinyl-6-hydroxy-2,4-cyclohexadiene-1-carboxylate -> Water + o-Succinylbenzoate  (cytosol)

13. o-succinylbenzoate-CoA ligase, EC 6.2.1.26
   ATP + Coenzyme A + o-Succinylbenzoate -> AMP + Diphosphate + O-Succinylbenzoyl-CoA  (cytosol)

14. naphthoate synthase, EC 4.1.3.36
   O-Succinylbenzoyl-CoA -> Coenzyme A + 1,4-Dihydroxy-2-naphthoate  (cytosol)

15. 1,4-dihydroxy-2-naphthoate octaprenyltransferase
   1,4-Dihydroxy-2-naphthoate + all-trans-Octaprenyl diphosphate -> 2-Demethylmenaquinone 8 + Carbon dioxide + proton + Diphosphate  (cytosol)

16. isochorismate synthase, EC 5.4.99.6
   chorismate <-> Isochorismate  (cytosol)

Subsystem: Ubiquinone and other terpenoid-quinone biosynthesis